A KEGG organism pathway
Organism: Saccharolobus islandicus L.D.8.5 (Prokaryotes > Archaea > Thermoproteota > Saccharolobus)
Projected from a reference pathway through KEGG orthologs, so not all of it need apply to this organism.
Only part of this genome's gene assignments is listed here.

Genes:
* LD85_2307: DNA primase [K02316; EC 2.7.7.101]
* LD85_1289: DNA primase small subunit [K02683; EC 2.7.7.102]
* LD85_0182: ribonuclease HII [K03470; EC 3.1.26.4]
* LD85_2217: flap endonuclease-1 [K04799; EC 3.1.-.-]
* LD85_1496: replication factor C large subunit [K04800]
* LD85_1497: replication factor C small subunit [K04801]
* LD85_1490: replicative DNA helicase Mcm [K10726; EC 5.6.2.3]
* LD85_2205: DNA ligase 1 [K10747; EC 6.5.1.1, 6.5.1.6, 6.5.1.7]
* LD85_1779: DNA primase large subunit [K18882]

The pathway described above: DNA replication - Saccharolobus islandicus L.D.8.5
KEGG pathway sii03030
Class: Genetic Information Processing > Replication and repair

A complex network of interacting proteins and enzymes is required for DNA replication. Generally, DNA replication follows a multistep enzymatic pathway. At the DNA replication fork, a DNA helicase (DnaB or MCM complex) precedes the DNA synthetic machinery and unwinds the duplex parental DNA in cooperation with the SSB or RPA. On the leading strand, replication occurs continuously in a 5 to 3 direction, whereas on the lagging strand, DNA replication occurs discontinuously by synthesis and joining of short Okazaki fragments. In prokaryotes, the leading strand replication apparatus consists of a DNA polymerase (pol III core), a sliding clamp (beta), and a clamp loader (gamma delta complex). The DNA primase (DnaG) is needed to form RNA primers. Normally, during replication of the lagging-strand DNA template, an RNA primer is removed either by an RNase H or by the 5 to 3 exonuclease activity of DNA pol I, and the DNA ligase joins the Okazaki fragments. In eukaryotes, three DNA polymerases (alpha, delta, and epsilon) have been identified. DNA primase forms a permanent complex with DNA polymerase alpha. PCNA and RFC function as a clamp and a clamp loader. FEN 1 and RNase H1 remove the RNA from the Okazaki fragments and DNA ligase I joins the DNA.
